Fatty acid degradation - Bacillus amyloliquefaciens LL3
KEGG pathway bql00071
Organism: Bacillus amyloliquefaciens LL3 (Prokaryotes > Bacteria > Bacilli > Bacillus)
The steps and any description are KEGG's general ones. This genome's genes are matched to them by orthology.
Class: Metabolism > Lipid metabolism

beta-Oxidation (module M00087, partly present):
(1) Palmitoyl-CoA => trans-Hexadec-2-enoyl-CoA. Reaction R01279. No gene is listed for this step.
(2) trans-Hexadec-2-enoyl-CoA <=> (S)-3-Hydroxyhexadecanoyl-CoA. (S)-3-Hydroxyhexadecanoyl-CoA <=> trans-Hexadec-2-enoyl-CoA + H2O (R04738, EC 4.2.1.17). Catalysed by enoyl-CoA hydratase: fadB (LL3_02941).
(3) (S)-3-Hydroxyhexadecanoyl-CoA <=> 3-Oxopalmitoyl-CoA. (S)-3-Hydroxyhexadecanoyl-CoA + NAD+ <=> 3-Oxopalmitoyl-CoA + NADH + H+ (R04737, EC 1.1.1.35). Catalysed by 3-hydroxyacyl-CoA dehydrogenase: fadN (LL3_03404).
(4) 3-Oxopalmitoyl-CoA <=> Tetradecanoyl-CoA + Acetyl-CoA. Tetradecanoyl-CoA + Acetyl-CoA <=> CoA + 3-Oxopalmitoyl-CoA (R03991, EC 2.3.1.16). Catalysed by acetyl-CoA acyltransferase: fadA (LL3_03403).
(5) Tetradecanoyl-CoA => trans-Tetradec-2-enoyl-CoA. Reaction R03990. No gene is listed for this step.
(6) trans-Tetradec-2-enoyl-CoA <=> (S)-3-Hydroxytetradecanoyl-CoA. (S)-3-Hydroxytetradecanoyl-CoA <=> trans-Tetradec-2-enoyl-CoA + H2O (R04740, EC 4.2.1.17). Catalysed by enoyl-CoA hydratase: fadB.
(7) (S)-3-Hydroxytetradecanoyl-CoA <=> 3-Oxotetradecanoyl-CoA. (S)-3-Hydroxytetradecanoyl-CoA + NAD+ <=> 3-Oxotetradecanoyl-CoA + NADH (R04739, EC 1.1.1.35). Catalysed by 3-hydroxyacyl-CoA dehydrogenase: fadN.
(8) 3-Oxotetradecanoyl-CoA <=> Lauroyl-CoA + Acetyl-CoA. Lauroyl-CoA + Acetyl-CoA <=> CoA + 3-Oxotetradecanoyl-CoA (R03858, EC 2.3.1.16). Catalysed by acetyl-CoA acyltransferase: fadA.
(9) Lauroyl-CoA => 2-trans-Dodecenoyl-CoA. Reaction R03857. No gene is listed for this step.
(10) 2-trans-Dodecenoyl-CoA <=> (S)-3-Hydroxydodecanoyl-CoA. (S)-3-Hydroxydodecanoyl-CoA <=> 2-trans-Dodecenoyl-CoA + H2O (R04170, EC 4.2.1.17). Catalysed by enoyl-CoA hydratase: fadB.
(11) (S)-3-Hydroxydodecanoyl-CoA <=> 3-Oxododecanoyl-CoA. (S)-3-Hydroxydodecanoyl-CoA + NAD+ <=> 3-Oxododecanoyl-CoA + NADH + H+ (R04741, EC 1.1.1.35). Catalysed by 3-hydroxyacyl-CoA dehydrogenase: fadN.
(12) 3-Oxododecanoyl-CoA <=> Decanoyl-CoA + Acetyl-CoA. Decanoyl-CoA + Acetyl-CoA <=> CoA + 3-Oxododecanoyl-CoA (R04742, EC 2.3.1.16). Catalysed by acetyl-CoA acyltransferase: fadA.
(13) Decanoyl-CoA => trans-Dec-2-enoyl-CoA. Reaction R04754. No gene is listed for this step.
(14) trans-Dec-2-enoyl-CoA <=> (S)-Hydroxydecanoyl-CoA. (S)-Hydroxydecanoyl-CoA <=> trans-Dec-2-enoyl-CoA + H2O (R04744, EC 4.2.1.17). Catalysed by enoyl-CoA hydratase: fadB.
(15) (S)-Hydroxydecanoyl-CoA <=> 3-Oxodecanoyl-CoA. (S)-Hydroxydecanoyl-CoA + NAD+ <=> 3-Oxodecanoyl-CoA + NADH + H+ (R04743, EC 1.1.1.35). Catalysed by 3-hydroxyacyl-CoA dehydrogenase: fadN.
(16) 3-Oxodecanoyl-CoA <=> Octanoyl-CoA + Acetyl-CoA. Octanoyl-CoA + Acetyl-CoA <=> CoA + 3-Oxodecanoyl-CoA (R03778, EC 2.3.1.16). Catalysed by acetyl-CoA acyltransferase: fadA.
(17) Octanoyl-CoA => trans-Oct-2-enoyl-CoA. Reaction R03777. No gene is listed for this step.
(18) trans-Oct-2-enoyl-CoA <=> (S)-3-Hydroxyoctanoyl-CoA. (S)-3-Hydroxyoctanoyl-CoA <=> trans-Oct-2-enoyl-CoA + H2O (R04746, EC 4.2.1.17). Catalysed by enoyl-CoA hydratase: fadB.
(19) (S)-3-Hydroxyoctanoyl-CoA <=> 3-Oxooctanoyl-CoA. (S)-3-Hydroxyoctanoyl-CoA + NAD+ <=> 3-Oxooctanoyl-CoA + NADH + H+ (R04745, EC 1.1.1.35). Catalysed by 3-hydroxyacyl-CoA dehydrogenase: fadN.
(20) 3-Oxooctanoyl-CoA <=> Hexanoyl-CoA + Acetyl-CoA. Hexanoyl-CoA + Acetyl-CoA <=> CoA + 3-Oxooctanoyl-CoA (R04747, EC 2.3.1.16). Catalysed by acetyl-CoA acyltransferase: fadA.
(21) Hexanoyl-CoA => trans-Hex-2-enoyl-CoA. Reaction R04751. No gene is listed for this step.
(22) trans-Hex-2-enoyl-CoA <=> (S)-Hydroxyhexanoyl-CoA. Reaction R04749. No gene is listed for this step.
(23) (S)-Hydroxyhexanoyl-CoA <=> 3-Oxohexanoyl-CoA. (S)-Hydroxyhexanoyl-CoA + NAD+ <=> 3-Oxohexanoyl-CoA + NADH + H+ (R04748, EC 1.1.1.35). Catalysed by 3-hydroxyacyl-CoA dehydrogenase: fadN.
(24) 3-Oxohexanoyl-CoA <=> Butanoyl-CoA + Acetyl-CoA. Acetyl-CoA + Butanoyl-CoA <=> CoA + 3-Oxohexanoyl-CoA (R01177, EC 2.3.1.16, 2.3.1.9). Catalysed by acetyl-CoA C-acetyltransferase: yhfS (LL3_01121), mmgA (LL3_02603); acetyl-CoA acyltransferase: fadA.
(25) Butanoyl-CoA => Crotonoyl-CoA. Reaction R01175. No gene is listed for this step.
(26) Crotonoyl-CoA <=> (S)-3-Hydroxybutanoyl-CoA. (S)-3-Hydroxybutanoyl-CoA <=> Crotonoyl-CoA + H2O (R03026, EC 4.2.1.17). Catalysed by enoyl-CoA hydratase: fadB.
(27) (S)-3-Hydroxybutanoyl-CoA <=> Acetoacetyl-CoA. (S)-3-Hydroxybutanoyl-CoA + NAD+ <=> Acetoacetyl-CoA + NADH + H+ (R01975, EC 1.1.1.35). Catalysed by 3-hydroxyacyl-CoA dehydrogenase: fadN.
(28) Acetoacetyl-CoA <=> Acetyl-CoA. 2 Acetyl-CoA <=> CoA + Acetoacetyl-CoA (R00238, EC 2.3.1.16, 2.3.1.9). Catalysed by acetyl-CoA C-acetyltransferase: yhfS, mmgA; acetyl-CoA acyltransferase: fadA.

Further reactions:
Hexadecanoic acid <=> Palmitoyl-CoA. ATP + Hexadecanoic acid + CoA <=> AMP + Palmitoyl-CoA + Diphosphate (R01280, EC 6.2.1.3). Catalysed by long-chain-fatty-acid---CoA ligase: lcfB (LL3_01115), lcfA (LL3_02943).
Primary alcohol <=> Aldehyde. Primary alcohol + NAD+ <=> Aldehyde + NADH + H+ (R00623, EC 1.1.1.1). Catalysed by S-(hydroxymethyl)glutathione dehydrogenase / alcohol dehydrogenase: LL3_00311, adhB (LL3_00523); alcohol dehydrogenase, propanol-preferring: LL3_01930.
Aldehyde <=> Fatty acid. Aldehyde + NAD+ + H2O <=> Fatty acid + NADH + H+ (R00631, EC 1.2.1.3). Catalysed by aldehyde dehydrogenase (NAD+): dhaS (LL3_02102), aldX (LL3_04121).
Fatty acid => alpha-Hydroxy fatty acid. [Reduced NADPH---hemoprotein reductase] + Fatty acid + Oxygen <=> alpha-Hydroxy fatty acid + [Oxidized NADPH---hemoprotein reductase] + H2O (R04121, EC 1.14.14.1). Catalysed by cytochrome P450 / NADPH-cytochrome P450 reductase: yetO (LL3_00745), yrhJ (LL3_02800).

Modules complete in this genome:
beta-Oxidation, acyl-CoA synthesis (M00086)
